# Cardiolipin Biosynthesis CL(14:0/16:0/16:1(9Z)/20:2(11Z,14Z)) (PW201409)

Organism: Homo sapiens
Category: Metabolic

## Summary
Cardiolipin (CL) is an important component of the inner mitochondrial membrane where it constitutes about 20% of the total lipid composition. It is essential for the optimal function of numerous enzymes that are involved in mitochondrial energy metabolism (Wikipedia). Cardiolipin biosynthesis occurs mainly in the mitochondria, but there also exists an alternative synthesis route for CDP-diacylglycerol that takes place in the endoplasmic reticulum. This second route may supplement this pathway. All membrane-localized enzymes are coloured dark green in the image. First, dihydroxyacetone phosphate (or glycerone phosphate) from glycolysis is used by the cytosolic enzyme glycerol-3-phosphate dehydrogenase [NAD(+)] to synthesize sn-glycerol 3-phosphate. Second, the mitochondrial outer membrane enzyme glycerol-3-phosphate acyltransferase esterifies an acyl-group to the sn-1 position of sn-glycerol 3-phosphate to form 1-acyl-sn-glycerol 3-phosphate (lysophosphatidic acid or LPA). Third, the enzyme 1-acyl-sn-glycerol-3-phosphate acyltransferase converts LPA into phosphatidic acid (PA or 1,2-diacyl-sn-glycerol 3-phosphate) by esterifying an acyl-group to the sn-2 position of the glycerol backbone. PA is then transferred to the inner mitochondrial membrane to continue cardiolipin synthesis. Fourth, magnesium-dependent phosphatidate cytidylyltransferase catalyzes the conversion of PA into CDP-diacylglycerol. Fifth, CDP-diacylglycerol--glycerol-3-phosphate 3-phosphatidyltransferase synthesizes phosphatidylglycerophosphate (PGP). Sixth, phosphatidylglycerophosphatase and protein-tyrosine phosphatase dephosphorylates PGP to form phosphatidylglycerol (PG). Last, cardiolipin synthase catalyzes the synthesis of cardiolipin by transferring a phosphatidyl group from a second CDP-diacylglycerol to PG. It requires a divalent metal cation cofactor.

## Reactions among these elements
1. Dihydroxyacetone phosphate + NADH => Glycerol 3-phosphate + NAD; enzyme: Glycerol-3-phosphate dehydrogenase [NAD(+)], cytoplasmic (GPD1)
2. CDP-DG(14:0/16:0) + Glycerol 3-phosphate => PGP(14:0/16:0) + Cytidine monophosphate; enzyme: CDP-diacylglycerol--glycerol-3-phosphate 3-phosphatidyltransferase, mitochondrial
3. Tetradecanoyl-CoA  + Glycerol 3-phosphate => Coenzyme A + LysoPA(14:0/0:0); enzyme: Glycerol-3-phosphate acyltransferase (GPAM), glycerol-3-phosphate acyltransferase

## Proteins
Glycerol-3-phosphate dehydrogenase [NAD(+)], cytoplasmic (GPD1, P21695); 1-Acyl-sn-glycerol-3-phosphate acyltransferase epsilon (AGPAT5, Q9NUQ2); Phosphatidate cytidylyltransferase 2 (CDS2, O95674); CDP-diacylglycerol--glycerol-3-phosphate 3-phosphatidyltransferase, mitochondrial (PGS1, Q32NB8); Phosphatidylglycerophosphatase and protein-tyrosine phosphatase 1 (PTPMT1, Q8WUK0); Cardiolipin synthase (CRLS1, Q9UJA2); Glycerol-3-phosphate acyltransferase

## Genes in the diagram
GPAM

## Metabolites
CDP-DG(14:0/16:0); Coenzyme A; Cytidine monophosphate; Cytidine triphosphate; Dihydroxyacetone phosphate; Glycerol 3-phosphate; Hydrogen Ion; LysoPA(14:0/0:0); NAD; NADH; PA(14:0/16:0); PG(16:0/16:0); PGP(14:0/16:0); Phosphate; Pyrophosphate; Tetradecanoyl-CoA ; Water

## References
PMID 16678169, PMID 21173190, PMID 22409430, PMID 18238778, PMID 16460752